One subsystem of Lactobacillus reuteri ATCC 53608 (Tjmoutinho/Lactobacillus), a genome-scale metabolic model of Limosilactobacillus reuteri subsp. suis: 6 reactions and 2 genes.
The model file names no subsystems; reactions are grouped by the subsystem or pathway that their identifiers have in BiGG, VMH, KEGG or MetaCyc, so a group may be only a fragment of its pathway.

1. (2S,3S)-3-hydroxy-2-methylbutanoyl-CoA:NAD+ oxidoreductase, EC 1.1.1.178, 1.1.1.35
   NAD + 2-methyl-3-hydroxy-butyryl-CoA ⇌ NADH + H+ + 2-Methylacetoacetyl-CoA  (cytosol)
   Genes: 927703_._3_._peg_._1389 or 927703_._3_._peg_._1389

2. acetyl-CoA:propanoyl-CoA 2-C-acetyltransferase, EC 2.3.1.16, 2.3.1.9
   Acetyl-CoA + Propionyl-CoA ⇌ CoA + 2-Methylacetoacetyl-CoA  (cytosol)
   Genes: 927703_._3_._peg_._1078

3. (S)-3-Hydroxy-3-methylglutaryl-CoA hydro-lyase (trans-3-methylglutaconyl-CoA-forming), EC 4.2.1.18
   HMG-CoA → H2O + 3-Methylglutaconyl-CoA  (cytosol)

4. 3-Methylcrotonoyl-CoA:carbon-dioxide ligase (ADP-forming), EC 6.4.1.4
   ADP + Phosphate + H+ + 3-Methylglutaconyl-CoA → ATP + H2CO3 + Dimethylacryloyl-CoA  (cytosol)

5. L-Isoleucine:2-oxoglutarate aminotransferase, EC 2.6.1.42
   2-Oxoglutarate + L-Isoleucine → L-Glutamate + 3MOP  (cytosol)

6. (2S,3S)-3-Hydroxy-2-methylbutanoyl-CoA hydro-liase, EC 4.2.1.17
   2-methyl-3-hydroxy-butyryl-CoA → H2O + Tiglyl-CoA  (cytosol)

Genes: 927703_._3_._peg_._1389, 927703_._3_._peg_._1078

Subsystem: Valine, leucine and isoleucine degradation